One subsystem of AGORA2 Escherichia coli B7A, a genome-scale metabolic model of Escherichia coli B7A, version 2.01: 11 reactions and 23 genes.

reaction | equation | compartment | EC | gene rule | PMID
D-Glutamate hydro-lyase (cyclizing) | D-Glutamate <-> 5-Oxo-D-proline + H2O | cytosol | - | L960_RS21640 | -
glutamate racemase | D-Glutamate <-> L-glutamate | cytosol | 5.1.1.3 | (L960_RS14240 or WP_000201827.1) or (WP_001160654.1 or L960_RS15115) | -
4-aminobutyrate transaminase | 4-Aminobutanoate + 2-Oxoglutarate <-> L-glutamate + Succinic semialdehyde | cytosol | 2.6.1.19 | L960_RS21480 or L960_RS02860 | -
ATP:L-glutamate 1-phosphotransferase | ATP + L-glutamate + H+ <-> ADP + L-Glutamyl 1-phosphate | cytosol | - | L960_RS19930 or WP_000111269.1 | -
Glutamine Synthetase | ATP + L-glutamate + Ammonium -> ADP + L-glutamine + H+ + phosphate | cytosol | 6.3.1.2 | WP_001271717.1 or L960_RS14805 | -
glutaminase | L-glutamine + H2O -> L-glutamate + Ammonium | cytosol | 1.4.1.13, 1.4.7.1, 3.5.1.2, 3.5.1.38, 4.3.3.6, 6.3.4.2, 6.3.5.2, 6.3.5.4, 6.3.5.5 | L960_RS09130 or WP_000883019.1 or L960_RS03870 | -
Glutamate Decarboxylase | L-glutamate + H+ -> 4-Aminobutanoate + CO2 | cytosol | 4.1.1.15 | (L960_RS16815 or L960_RS03705) or (WP_001307519.1 or WP_001295380.1) | -
glutamate dehydrogenase (NADP) | L-glutamate + H2O + NADP+ <-> 2-Oxoglutarate + H+ + NADPH + Ammonium | cytosol | 1.4.1.4 | L960_RS05290 | -
L-Glutamate:NADP+ oxidoreductase (transaminating) | 2 L-glutamate + NADP+ <-> 2-Oxoglutarate + L-glutamine + H+ + NADPH | cytosol | 1.4.1.13 | L960_RS18330 and (L960_RS18325 or L960_RS21580) | -
1-pyrroline-5-carboxylate dehydrogenase | 1-Pyrroline-5-carboxylate + 2 H2O + NAD+ -> L-glutamate + H+ + NADH | cytosol | 1.5.1.12 | L960_RS01120 | -
1-pyrroline-5-carboxylate dehydrogenase | L-Glutamate 5-semialdehyde + H2O + NAD+ -> L-glutamate + 2 H+ + NADH | cytosol | 1.5.1.12 | L960_RS01120 | -

Genes: L960_RS21480, L960_RS02860, L960_RS19930, WP_000111269.1, WP_001271717.1, L960_RS14805, L960_RS16815, L960_RS03705, WP_001307519.1, WP_001295380.1, L960_RS05290, L960_RS21640, L960_RS09130, WP_000883019.1, L960_RS03870, L960_RS18330, L960_RS18325, L960_RS21580, L960_RS14240, WP_000201827.1, WP_001160654.1, L960_RS15115, L960_RS01120

Subsystem: Glutamate metabolism